Valine, leucine and isoleucine degradation in Hespellia stercorisuis
Subsystem of 180311.0 (lanl/friendlyNets), a genome-scale metabolic model of Hespellia stercorisuis. It holds 5 reactions and 3 genes.
The model file names no subsystems; reactions are grouped by the subsystem or pathway that their identifiers have in BiGG, VMH, KEGG or MetaCyc, so a group may be only a fragment of its pathway.

1. Propanoyl-CoA:carbon-dioxide ligase (ADP-forming), EC 6.4.1.3
   Propionyl-CoA + ATP + H2CO3 => D-methylmalonyl-CoA + ADP + Phosphate + H+  (cytosol)
   Genes: SHJ22290.1

2. (2S,3S)-3-hydroxy-2-methylbutanoyl-CoA:NAD+ oxidoreductase, EC 1.1.1.178, 1.1.1.35
   2-methyl-3-hydroxy-butyryl-CoA + NAD <=> 2-Methylacetoacetyl-CoA + NADH + H+  (cytosol)
   Genes: SHK10098.1

3. L-Isoleucine:2-oxoglutarate aminotransferase, EC 2.6.1.42
   L-Isoleucine + 2-Oxoglutarate <=> 3MOP + L-Glutamate  (cytosol)
   Genes: SHJ34040.1

4. L-Valine:2-oxoglutarate aminotransferase, EC 2.6.1.42, 2.6.1.6
   L-Valine + 2-Oxoglutarate <=> L-Glutamate + 3-Methyl-2-oxobutanoate  (cytosol)
   Genes: SHJ34040.1

5. L-Leucine:2-oxoglutarate aminotransferase, EC 2.6.1.42, 2.6.1.6, 2.6.1.67
   2-Oxoglutarate + L-Leucine <=> 4MOP + L-Glutamate  (cytosol)
   Genes: SHJ34040.1

Genes: SHJ22290.1, SHK10098.1, SHJ34040.1